One subsystem of Lactobacillus salivarius strain KLA003 (Tjmoutinho/Lactobacillus), a genome-scale metabolic model of Ligilactobacillus salivarius: 3 reactions and 4 genes.
The model file names no subsystems; reactions are grouped by the subsystem or pathway that their identifiers have in BiGG, VMH, KEGG or MetaCyc, so a group may be only a fragment of its pathway.

reaction | equation | compartment | EC | gene rule | PMID
Sedoheptulose 1,7-bisphosphate D-glyceraldehyde-3-phosphate-lyase | Sedoheptulose 1,7-bisphosphate <=> Glycerone-phosphate + D-Erythrose4-phosphate | cytosol | 4.1.2.-, 4.1.2.13 | 1624__SBML_DOTSSBML_DOT__peg_._772 | -
D-Fructose 6-phosphate:D-glyceraldehyde-3-phosphate glycolaldehyde transferase | D-fructose-6-phosphate + Glyceraldehyde3-phosphate <=> D-Xylulose5-phosphate + D-Erythrose4-phosphate | cytosol | 2.2.1.1 | 1624__SBML_DOTSSBML_DOT__peg_._1434 | -
D-fructose-6-phosphate D-erythrose-4-phosphate-lyase (adding phosphate; acetyl-phosphate-forming) | Phosphate + D-fructose-6-phosphate => H2O + Acetylphosphate + D-Erythrose4-phosphate | cytosol | 4.1.2.22 | 1624__SBML_DOTSSBML_DOT__peg_._1443 or 1624__SBML_DOTSSBML_DOT__peg_._907 | -

Genes: 1624__SBML_DOTSSBML_DOT__peg_._772, 1624__SBML_DOTSSBML_DOT__peg_._1443, 1624__SBML_DOTSSBML_DOT__peg_._907, 1624__SBML_DOTSSBML_DOT__peg_._1434

Subsystem: Carbon fixation in photosynthetic organisms